Porphyrin and chlorophyll metabolism in Gardnerella vaginalis JCP8151A
Subsystem of 1261067.4 (emmamglass/bacterialvaginosis_interactions), a genome-scale metabolic model of Gardnerella vaginalis JCP8151A. It holds 9 reactions and 10 genes.
The model file names no subsystems; reactions are grouped by the subsystem or pathway that their identifiers have in BiGG, VMH, KEGG or MetaCyc, so a group may be only a fragment of its pathway.
Identifiers like fpra:CG447_11805 are KEGG genes, often of other species, which seem to stand in for this genome's matching genes.

1. S-Adenosyl-L-Methionine:Cobalt-Precorrin-5B (C1)-Methyltransferase, EC 2.1.1.195
   Cobalt-precorrin 5B + S-Adenosyl-L-methionine ⇌ Cobalt-precorrin 6 + S-Adenosyl-homocysteine + H+  (cytosol)
   Genes: fpra:CG447_11805 or pth:PTH_0951

2. (S)-4-Amino-5-oxopentanoate 4,5-aminomutase, EC 5.4.3.8
   L-Glutamate1-semialdehyde ⇌ 5-Aminolevulinate  (cytosol)
   Genes: ckp:ckrop_1905

3. Anaerobic Cobalt Chelatase, EC 4.99.1.3
   Co2+ + Sirohydrochlorin ⇌ Cobalt-precorrin 2 + 2 H+  (cytosol)
   Genes: kal:KALB_1452

4. adenosylcobyric acid synthase (glutamine-hydrolysing), EC 6.3.5.10
   Adenosyl cobyrinate diamide + 4 H2O + 4 ATP + 4 L-Glutamine ⇌ Adenosylcobyric acid + 4 ADP + 4 Phosphate + 4 L-Glutamate + 4 H+  (cytosol)
   Genes: dor:Desor_2793

5. Coproporphyrinogen-Iii:S-Adenosyl-L-Methionine Oxidoreductase(Decarboxylating), EC 1.3.98.3, 1.3.99.22
   CoproporphyrinogenIII + 2 S-Adenosyl-L-methionine ⇌ ProtoporphyrinogenIX + 2 5'-Deoxyadenosine + 2 CO2 + 2 L-Methionine  (cytosol)
   Genes: dfo:Dform_00671

6. Protoporphyrinogen Oxidase, EC 1.3.3.4
   3 O2 + ProtoporphyrinogenIX ⇌ 3 H2O2 + Protoporphyrin  (cytosol)

7. Magnesium-protoporphyrin IX chelatase, EC 6.6.1.1
   Mg + Protoporphyrin + H2O + ATP ⇌ Mg-protoporphyrin IX + ADP + Phosphate + 3 H+  (cytosol)
   Genes: ssan:NX02_18490 or mka:MK0192

8. CobT, EC 2.4.2.21
   Dimethylbenzimidazole + Nicotinate ribonucleotide ⇌ H+ + Niacin + alpha-Ribazole 5'-phosphate  (cytosol)
   Genes: bpsa:BBU_1201

9. alpha-ribazole 5-phosphate phosphatase, EC 3.1.3.73
   alpha-Ribazole 5'-phosphate + H2O → alpha-Ribazole + Phosphate  (cytosol)
   Genes: cjk:jk0669